One subsystem of PlantSEED_Cre_mdl_imported_SEED_model (Fxe/biomodels), a genome-scale metabolic model of Chlamydomonas reinhardtii: 59 reactions and 58 genes.
The model file names no subsystems; reactions are grouped by the subsystem or pathway that their identifiers have in BiGG, VMH, KEGG or MetaCyc, so a group may be only a fragment of its pathway.

- UDP + H2O => UMP + Phosphate + 2 H+ in the cytosol_0. UDP phosphohydrolase (EC 3.6.1.5, 3.6.1.6), encoded by Cre06.g273500.t2.1_CDS or Cre06.g273500.t2.1 or Cre06.g273500.t1.2 or Cre06.g273500.t1.2_CDS.
- H+ + UMP + ATP <=> UDP + ADP in the cytosol_0. ATP UMP phosphotransferase (EC 2.7.4.14, 2.7.4.22, 2.7.4.4), encoded by Cre10.g438650.t1.2 or Cre10.g438650.t1.2_CDS or Cre01.g029750.t1.1 or Cre01.g029750.t1.1_CDS or Cre08.g377100.t1.2 or Cre08.g377100.t1.2_CDS.
- UMP + H2O <=> Phosphate + Uridine in the cytosol_0. Uridine 5'-monophosphate phosphohydrolase (EC 3.1.3.5), encoded by Cre03.g180550.t1.2 or Cre06.g295100.t1.1 or Cre03.g180450.t1.2 or Cre06.g295100.t1.1_CDS or Cre03.g180600.t1.1 or Cre03.g180550.t1.2_CDS or Cre12.g513700.t1.1_CDS or Cre03.g180600.t1.1_CDS or Cre12.g513700.t1.1 or Cre03.g180450.t1.2_CDS.
- H2O + Uridine <=> beta-D-Ribofuranose + Uracil in the cytosol_0. Uridine ribohydrolase (EC 3.2.2.3), encoded by unknown gene.
- H2O + UDP => UMP + Phosphate + 2 H+ in the Golgi_0. UDP phosphohydrolase g0 (EC 3.6.1.5, 3.6.1.6), encoded by Cre06.g273500.t1.2_CDS or Cre06.g273500.t1.2 or Cre06.g273500.t2.1 or Cre06.g273500.t2.1_CDS.
- UDP + ATP <=> ADP + UTP in the cytosol_0. ATP UDP phosphotransferase (EC 2.7.4.6), encoded by Cre07.g325734.t1.1_CDS or Cre12.g558700.t1.2 or Cre16.g650550.t2.1_CDS or Cre16.g654300.t1.2_CDS or Cre12.g558700.t1.2_CDS or Cre07.g325734.t1.1 or Cre16.g654300.t1.2 or Cre16.g650550.t1.2_CDS or Cre16.g650550.t2.1 or Cre16.g650550.t1.2.
- UTP + H2O => Phosphate + UDP + H+ in the cytosol_0. UTP phosphohydrolase (EC 3.6.1.15, 3.6.1.39, 3.6.1.5), encoded by Cre06.g273500.t1.2 or Cre06.g273500.t2.1 or Cre06.g273500.t1.2_CDS or Cre06.g273500.t2.1_CDS.
- L-Glutamine + H2O + UTP + ATP => 2 H+ + L-Glutamate + CTP + ADP + Phosphate in the cytosol_0. UTP L glutamine amido ligase ADP forming (EC 6.3.4.2), encoded by Cre09.g406050.t1.2 or Cre09.g406050.t1.2_CDS.
- H2O + CTP => H+ + Phosphate + CDP in the cytosol_0. CTP phosphohydrolase (EC 3.6.1.15, 3.6.1.5), encoded by Cre06.g273500.t2.1_CDS or Cre06.g273500.t1.2_CDS or Cre06.g273500.t1.2 or Cre06.g273500.t2.1.
- CMP + ATP + H+ <=> CDP + ADP in the cytosol_0. ATP:CMP phosphotransferase (EC 2.7.4.14, 2.7.4.25), encoded by Cre01.g029750.t1.1 or Cre01.g029750.t1.1_CDS or Cre08.g377100.t1.2 or Cre08.g377100.t1.2_CDS or Cre10.g438650.t1.2 or Cre10.g438650.t1.2_CDS.
- H2O + CDP => 2 H+ + CMP + Phosphate in the cytosol_0. CDP phosphohydrolase (EC 3.6.1.5, 3.6.1.6), encoded by Cre06.g273500.t2.1_CDS or Cre06.g273500.t1.2_CDS or Cre06.g273500.t2.1 or Cre06.g273500.t1.2.
- ATP + CDP <=> ADP + CTP in the cytosol_0. ATP CDP phosphotransferase (EC 2.7.4.6), encoded by Cre12.g558700.t1.2 or Cre12.g558700.t1.2_CDS or Cre16.g654300.t1.2_CDS or Cre16.g650550.t2.1_CDS or Cre07.g325734.t1.1_CDS or Cre16.g650550.t1.2_CDS or Cre16.g650550.t2.1 or Cre16.g650550.t1.2 or Cre07.g325734.t1.1 or Cre16.g654300.t1.2.
- UDP + ATP <=> ADP + UTP in the stroma_0. ATP UDP phosphotransferase d0 (EC 2.7.4.6), encoded by Cre16.g654300.t1.2 or Cre07.g325734.t1.1 or Cre16.g650550.t2.1 or Cre16.g650550.t1.2 or Cre16.g650550.t1.2_CDS or Cre07.g325734.t1.1_CDS or Cre12.g558700.t1.2_CDS or Cre16.g654300.t1.2_CDS or Cre16.g650550.t2.1_CDS or Cre12.g558700.t1.2.
- ATP + UDP <=> UTP + ADP in the mitochondria_0. ATP UDP phosphotransferase m0 (EC 2.7.4.6), encoded by Cre16.g654300.t1.2 or Cre07.g325734.t1.1 or Cre16.g650550.t2.1 or Cre16.g650550.t1.2 or Cre16.g650550.t1.2_CDS or Cre07.g325734.t1.1_CDS or Cre12.g558700.t1.2_CDS or Cre16.g654300.t1.2_CDS or Cre16.g650550.t2.1_CDS or Cre12.g558700.t1.2.
- ATP + UDP <=> UTP + ADP in the nucleus_0. ATP UDP phosphotransferase n0 (EC 2.7.4.6), encoded by Cre07.g325734.t1.1 or Cre16.g654300.t1.2 or Cre16.g650550.t1.2_CDS or Cre16.g650550.t1.2 or Cre16.g650550.t2.1 or Cre07.g325734.t1.1_CDS or Cre12.g558700.t1.2 or Cre16.g654300.t1.2_CDS or Cre16.g650550.t2.1_CDS or Cre12.g558700.t1.2_CDS.
- ATP + UDP <=> UTP + ADP in the peroxisome_0. ATP UDP phosphotransferase x0 (EC 2.7.4.6), encoded by Cre16.g650550.t2.1_CDS or Cre16.g654300.t1.2_CDS or Cre12.g558700.t1.2_CDS or Cre12.g558700.t1.2 or Cre07.g325734.t1.1_CDS or Cre16.g650550.t1.2 or Cre16.g650550.t2.1 or Cre16.g650550.t1.2_CDS or Cre16.g654300.t1.2 or Cre07.g325734.t1.1.
- UTP + H2O => UDP + H+ + Phosphate in the Golgi_0. UTP phosphohydrolase g0 (EC 3.6.1.15, 3.6.1.39, 3.6.1.5), encoded by Cre06.g273500.t2.1_CDS or Cre06.g273500.t1.2 or Cre06.g273500.t2.1 or Cre06.g273500.t1.2_CDS.
- H2O + CMP <=> Cytidine + Phosphate in the cytosol_0. Cytidine-5'-monophosphate phosphohydrolase (EC 3.1.3.5, 3.1.3.91), encoded by Cre03.g180550.t1.2 or Cre03.g180450.t1.2 or Cre06.g295100.t1.1 or Cre06.g295100.t1.1_CDS or Cre03.g180450.t1.2_CDS or Cre12.g513700.t1.1 or Cre03.g180600.t1.1_CDS or Cre03.g180550.t1.2_CDS or Cre12.g513700.t1.1_CDS or Cre03.g180600.t1.1.
- H2O + CTP => Phosphate + CDP + H+ in the Golgi_0. CTP phosphohydrolase g0 (EC 3.6.1.15, 3.6.1.5), encoded by Cre06.g273500.t2.1_CDS or Cre06.g273500.t1.2_CDS or Cre06.g273500.t1.2 or Cre06.g273500.t2.1.
- H2O + CDP => 2 H+ + Phosphate + CMP in the Golgi_0. CDP phosphohydrolase g0 (EC 3.6.1.5, 3.6.1.6), encoded by Cre06.g273500.t1.2_CDS or Cre06.g273500.t1.2 or Cre06.g273500.t2.1 or Cre06.g273500.t2.1_CDS.
- CDP + ATP <=> CTP + ADP in the stroma_0. ATP CDP phosphotransferase d0 (EC 2.7.4.6), encoded by Cre07.g325734.t1.1 or Cre16.g654300.t1.2 or Cre16.g650550.t1.2_CDS or Cre16.g650550.t1.2 or Cre16.g650550.t2.1 or Cre07.g325734.t1.1_CDS or Cre12.g558700.t1.2 or Cre16.g654300.t1.2_CDS or Cre12.g558700.t1.2_CDS or Cre16.g650550.t2.1_CDS.
- ATP + CDP <=> ADP + CTP in the mitochondria_0. ATP CDP phosphotransferase m0 (EC 2.7.4.6), encoded by Cre07.g325734.t1.1 or Cre16.g654300.t1.2 or Cre16.g650550.t1.2_CDS or Cre16.g650550.t1.2 or Cre16.g650550.t2.1 or Cre07.g325734.t1.1_CDS or Cre12.g558700.t1.2 or Cre16.g654300.t1.2_CDS or Cre12.g558700.t1.2_CDS or Cre16.g650550.t2.1_CDS.
- CDP + ATP <=> CTP + ADP in the nucleus_0. ATP CDP phosphotransferase n0 (EC 2.7.4.6), encoded by Cre16.g654300.t1.2_CDS or Cre16.g650550.t2.1_CDS or Cre12.g558700.t1.2_CDS or Cre12.g558700.t1.2 or Cre07.g325734.t1.1_CDS or Cre16.g650550.t2.1 or Cre16.g650550.t1.2 or Cre16.g650550.t1.2_CDS or Cre16.g654300.t1.2 or Cre07.g325734.t1.1.
- ATP + CDP <=> CTP + ADP in the peroxisome_0. ATP CDP phosphotransferase x0 (EC 2.7.4.6), encoded by Cre16.g650550.t1.2_CDS or Cre16.g650550.t1.2 or Cre16.g650550.t2.1 or Cre07.g325734.t1.1 or Cre16.g654300.t1.2 or Cre12.g558700.t1.2 or Cre16.g654300.t1.2_CDS or Cre16.g650550.t2.1_CDS or Cre12.g558700.t1.2_CDS or Cre07.g325734.t1.1_CDS.
- H2O + H2CO3 + L-Glutamine + 2 ATP => L-Glutamate + Carbamoylphosphate + Phosphate + 2 ADP + 2 H+ in the stroma_0. hydrogen carbonate L glutamine amido ligase ADP forming carbamate phosphorylating d0 (EC 6.3.5.5), encoded by Cre08.g358580.t1.1_CDS or Cre08.g358580.t1.1 or Cre06.g308500.t1.2 or Cre06.g308500.t1.2_CDS.
- L-Aspartate + Carbamoylphosphate <=> N-Carbamoyl-L-aspartate + Phosphate + H+ in the stroma_0. Carbamoyl-phosphate:L-aspartate carbamoyltransferase (EC 2.1.3.2), encoded by Cre02.g079700.t1.2_CDS or Cre02.g079700.t1.2.
- H2O + S-Dihydroorotate <=> H+ + N-Carbamoyl-L-aspartate in the stroma_0. (S)-Dihydroorotate amidohydrolase (EC 3.5.2.3), encoded by Cre11.g467550.t1.2 or Cre11.g467550.t1.2_CDS.
- Hydrouracil + NADP <=> NADPH + H+ + Uracil in the stroma_0. 5,6-Dihydrouracil:NADP+ oxidoreductase (EC 1.3.1.2), encoded by unknown gene.
- PRPP + Uracil => UMP + PPi + H+ in the stroma_0. UMP diphosphate phospho alpha D ribosyltransferase d0 (EC 2.4.2.9), encoded by Cre11.g467778.t1.1 or Cre11.g467778.t1.1_CDS or Cre16.g681850.t1.2 or Cre16.g681850.t1.2_CDS.
- dCMP + H2O + H+ => NH3 + dUMP in the cytosol_0. dCMP aminohydrolase (EC 3.5.4.12), encoded by unknown gene.
- 5-10-Methylenetetrahydrofolate + dUMP => dTMP + Dihydrofolate in the cytosol_0. 5,10-Methylenetetrahydrofolate:dUMP C-methyltransferase (EC 2.1.1.45), encoded by Cre17.g715900.t1.2 or Cre17.g715900.t1.2_CDS.
- ATP + dTMP + H+ <=> dTDP + ADP in the cytosol_0. ATP:dTMP phosphotransferase (EC 2.7.4.12, 2.7.4.13, 2.7.4.9), encoded by Cre07.g331250.t1.1 or Cre03.g190750.t1.1 or Cre07.g331250.t1.1_CDS or Cre03.g190800.t1.1_CDS or Cre03.g190800.t1.1 or Cre03.g190750.t1.1_CDS.
- H2O + dTDP => dTMP + 2 H+ + Phosphate in the cytosol_0. dTDP phosphohydrolase (EC 3.6.1.5, 3.6.1.6), encoded by Cre06.g273500.t1.2_CDS or Cre06.g273500.t2.1 or Cre06.g273500.t1.2 or Cre06.g273500.t2.1_CDS.
- dTDP + ATP <=> ADP + TTP in the cytosol_0. ATP dTDP phosphotransferase (EC 2.7.4.6), encoded by Cre16.g650550.t1.2 or Cre16.g650550.t2.1 or Cre16.g650550.t1.2_CDS or Cre16.g654300.t1.2 or Cre07.g325734.t1.1 or Cre12.g558700.t1.2_CDS or Cre16.g654300.t1.2_CDS or Cre16.g650550.t2.1_CDS or Cre12.g558700.t1.2 or Cre07.g325734.t1.1_CDS.
- TTP + H2O => Phosphate + dTDP + H+ in the cytosol_0. dTTP nucleotidohydrolase (EC 3.6.1.15, 3.6.1.39, 3.6.1.5), encoded by Cre06.g273500.t2.1_CDS or Cre06.g273500.t1.2 or Cre06.g273500.t2.1 or Cre06.g273500.t1.2_CDS.
- Orotate + PRPP => Orotidylic acid + H+ + PPi in the cytosol_0. Orotidine 5 phosphate diphosphate phospho alpha D ribosyl transferase (EC 2.4.2.10), encoded by Cre01.g048950.t1.2_CDS or Cre01.g048950.t1.2.
- Orotidylic acid + H+ => UMP + CO2 in the cytosol_0. orotidine 5 phosphate carboxy lyase UMP forming (EC 4.1.1.23), encoded by Cre01.g048950.t1.2_CDS or Cre01.g048950.t1.2.
- S-Dihydroorotate + H2O <=> N-Carbamoyl-L-aspartate + H+ in the cytosol_0. (S)-Dihydroorotate amidohydrolase (EC 3.5.2.3), encoded by Cre11.g467550.t1.2 or Cre11.g467550.t1.2_CDS.
- ATP + dTDP <=> TTP + ADP in the stroma_0. ATP dTDP phosphotransferase d0 (EC 2.7.4.6), encoded by Cre07.g325734.t1.1_CDS or Cre12.g558700.t1.2 or Cre16.g650550.t2.1_CDS or Cre16.g654300.t1.2_CDS or Cre12.g558700.t1.2_CDS or Cre07.g325734.t1.1 or Cre16.g654300.t1.2 or Cre16.g650550.t1.2_CDS or Cre16.g650550.t1.2 or Cre16.g650550.t2.1.
- ATP + dTDP <=> TTP + ADP in the nucleus_0. ATP dTDP phosphotransferase n0 (EC 2.7.4.6), encoded by Cre16.g650550.t1.2_CDS or Cre16.g650550.t1.2 or Cre16.g650550.t2.1 or Cre07.g325734.t1.1 or Cre16.g654300.t1.2 or Cre12.g558700.t1.2 or Cre16.g650550.t2.1_CDS or Cre16.g654300.t1.2_CDS or Cre12.g558700.t1.2_CDS or Cre07.g325734.t1.1_CDS.
- ATP + dTDP <=> ADP + TTP in the peroxisome_0. ATP dTDP phosphotransferase x0 (EC 2.7.4.6), encoded by Cre16.g654300.t1.2 or Cre07.g325734.t1.1 or Cre16.g650550.t1.2 or Cre16.g650550.t2.1 or Cre16.g650550.t1.2_CDS or Cre07.g325734.t1.1_CDS or Cre16.g654300.t1.2_CDS or Cre16.g650550.t2.1_CDS or Cre12.g558700.t1.2_CDS or Cre12.g558700.t1.2.
- ATP + H+ + dTMP <=> dTDP + ADP in the mitochondria_0. ATP:dTMP phosphotransferase (EC 2.7.4.12, 2.7.4.13, 2.7.4.9), encoded by Cre03.g190750.t1.1_CDS or Cre07.g331250.t1.1_CDS or Cre03.g190800.t1.1 or Cre03.g190800.t1.1_CDS or Cre03.g190750.t1.1 or Cre07.g331250.t1.1.
- ATP + dTDP <=> TTP + ADP in the mitochondria_0. ATP dTDP phosphotransferase m0 (EC 2.7.4.6), encoded by Cre12.g558700.t1.2 or Cre16.g650550.t2.1_CDS or Cre16.g654300.t1.2_CDS or Cre12.g558700.t1.2_CDS or Cre07.g325734.t1.1_CDS or Cre16.g650550.t1.2_CDS or Cre16.g650550.t2.1 or Cre16.g650550.t1.2 or Cre07.g325734.t1.1 or Cre16.g654300.t1.2.
- TTP + H2O => H+ + dTDP + Phosphate in the Golgi_0. dTTP nucleotidohydrolase (EC 3.6.1.15, 3.6.1.39, 3.6.1.5), encoded by Cre06.g273500.t2.1_CDS or Cre06.g273500.t1.2 or Cre06.g273500.t2.1 or Cre06.g273500.t1.2_CDS.
- H2O + dTDP => dTMP + Phosphate + 2 H+ in the Golgi_0. dTDP phosphohydrolase g0 (EC 3.6.1.5, 3.6.1.6), encoded by Cre06.g273500.t2.1 or Cre06.g273500.t1.2 or Cre06.g273500.t1.2_CDS or Cre06.g273500.t2.1_CDS.
- Hydrouracil + H2O => 3-Ureidopropanoate + H+ in the cytosol_0. 5,6-Dihydrouracil amidohydrolase (EC 3.5.2.2), encoded by Cre02.g097000.t1.2 or Cre02.g097000.t1.2_CDS.
- H2O + 2 H+ + 3-Ureidopropanoate => beta-Alanine + NH3 + CO2 in the cytosol_0. N-Carbamoyl-beta-alanine amidohydrolase (EC 3.5.1.6), encoded by unknown gene.
- H2O + Hydrouracil => H+ + 3-Ureidopropanoate in the endoplasmic_Reticulum_0. 5,6-Dihydrouracil amidohydrolase (EC 3.5.2.2), encoded by Cre02.g097000.t1.2 or Cre02.g097000.t1.2_CDS.
- ATP + dCDP <=> ADP + dCTP in the cytosol_0. ATP dCDP phosphotransferase (EC 2.7.4.6), encoded by Cre16.g650550.t1.2_CDS or Cre16.g650550.t2.1 or Cre16.g650550.t1.2 or Cre07.g325734.t1.1 or Cre16.g654300.t1.2 or Cre12.g558700.t1.2 or Cre16.g650550.t2.1_CDS or Cre16.g654300.t1.2_CDS or Cre12.g558700.t1.2_CDS or Cre07.g325734.t1.1_CDS.
- ATP + dCDP <=> dCTP + ADP in the stroma_0. ATP dCDP phosphotransferase d0 (EC 2.7.4.6), encoded by Cre12.g558700.t1.2 or Cre12.g558700.t1.2_CDS or Cre16.g654300.t1.2_CDS or Cre16.g650550.t2.1_CDS or Cre07.g325734.t1.1_CDS or Cre16.g650550.t1.2_CDS or Cre16.g650550.t2.1 or Cre16.g650550.t1.2 or Cre07.g325734.t1.1 or Cre16.g654300.t1.2.
- dCDP + ATP <=> ADP + dCTP in the mitochondria_0. ATP dCDP phosphotransferase m0 (EC 2.7.4.6), encoded by Cre16.g650550.t2.1_CDS or Cre16.g654300.t1.2_CDS or Cre12.g558700.t1.2_CDS or Cre12.g558700.t1.2 or Cre07.g325734.t1.1_CDS or Cre16.g650550.t1.2 or Cre16.g650550.t2.1 or Cre16.g650550.t1.2_CDS or Cre16.g654300.t1.2 or Cre07.g325734.t1.1.
- ATP + dCDP <=> ADP + dCTP in the nucleus_0. ATP dCDP phosphotransferase n0 (EC 2.7.4.6), encoded by Cre16.g650550.t1.2_CDS or Cre16.g650550.t2.1 or Cre16.g650550.t1.2 or Cre07.g325734.t1.1 or Cre16.g654300.t1.2 or Cre12.g558700.t1.2 or Cre12.g558700.t1.2_CDS or Cre16.g654300.t1.2_CDS or Cre16.g650550.t2.1_CDS or Cre07.g325734.t1.1_CDS.
- ATP + dCDP <=> ADP + dCTP in the peroxisome_0. ATP dCDP phosphotransferase x0 (EC 2.7.4.6), encoded by Cre12.g558700.t1.2_CDS or Cre16.g654300.t1.2_CDS or Cre16.g650550.t2.1_CDS or Cre12.g558700.t1.2 or Cre07.g325734.t1.1_CDS or Cre16.g650550.t2.1 or Cre16.g650550.t1.2 or Cre16.g650550.t1.2_CDS or Cre16.g654300.t1.2 or Cre07.g325734.t1.1.
- ATP + dUDP <=> dUTP + ADP in the cytosol_0. ATP dUDP phosphotransferase (EC 2.7.4.6), encoded by Cre07.g325734.t1.1_CDS or Cre16.g654300.t1.2_CDS or Cre12.g558700.t1.2_CDS or Cre16.g650550.t2.1_CDS or Cre12.g558700.t1.2 or Cre16.g654300.t1.2 or Cre07.g325734.t1.1 or Cre16.g650550.t1.2 or Cre16.g650550.t2.1 or Cre16.g650550.t1.2_CDS.
- H2O + dUTP => dUMP + 2 H+ + PPi in the cytosol_0. dUTP nucleotidohydrolase (EC 3.6.1.19, 3.6.1.23), encoded by Cre16.g667850.t1.1_CDS or Cre16.g667850.t1.1.
- dUDP + ATP <=> dUTP + ADP in the stroma_0. ATP dUDP phosphotransferase d0 (EC 2.7.4.6), encoded by Cre16.g654300.t1.2 or Cre07.g325734.t1.1 or Cre16.g650550.t1.2 or Cre16.g650550.t2.1 or Cre16.g650550.t1.2_CDS or Cre07.g325734.t1.1_CDS or Cre16.g650550.t2.1_CDS or Cre16.g654300.t1.2_CDS or Cre12.g558700.t1.2_CDS or Cre12.g558700.t1.2.
- ATP + dUDP <=> dUTP + ADP in the mitochondria_0. ATP dUDP phosphotransferase m0 (EC 2.7.4.6), encoded by Cre16.g650550.t1.2_CDS or Cre16.g650550.t2.1 or Cre16.g650550.t1.2 or Cre07.g325734.t1.1 or Cre16.g654300.t1.2 or Cre12.g558700.t1.2 or Cre16.g654300.t1.2_CDS or Cre12.g558700.t1.2_CDS or Cre16.g650550.t2.1_CDS or Cre07.g325734.t1.1_CDS.
- dUDP + ATP <=> dUTP + ADP in the nucleus_0. ATP dUDP phosphotransferase n0 (EC 2.7.4.6), encoded by Cre07.g325734.t1.1_CDS or Cre16.g654300.t1.2_CDS or Cre16.g650550.t2.1_CDS or Cre12.g558700.t1.2_CDS or Cre12.g558700.t1.2 or Cre16.g654300.t1.2 or Cre07.g325734.t1.1 or Cre16.g650550.t1.2 or Cre16.g650550.t2.1 or Cre16.g650550.t1.2_CDS.
- dUDP + ATP <=> ADP + dUTP in the peroxisome_0. ATP dUDP phosphotransferase x0 (EC 2.7.4.6), encoded by Cre16.g654300.t1.2_CDS or Cre12.g558700.t1.2_CDS or Cre16.g650550.t2.1_CDS or Cre12.g558700.t1.2 or Cre07.g325734.t1.1_CDS or Cre16.g650550.t2.1 or Cre16.g650550.t1.2 or Cre16.g650550.t1.2_CDS or Cre16.g654300.t1.2 or Cre07.g325734.t1.1.

Subsystem: Pyrimidine metabolism